Propanoate metabolism in Ligilactobacillus pobuzihii E100301 = KCTC 13174
Subsystem of Lactobacillus pobuzihii E100301 = KCTC 13174 (Tjmoutinho/Lactobacillus), a genome-scale metabolic model of Ligilactobacillus pobuzihii E100301 = KCTC 13174. It holds 11 reactions and 16 genes.
The model file names no subsystems; reactions are grouped by the subsystem or pathway that their identifiers have in BiGG, VMH, KEGG or MetaCyc, so a group may be only a fragment of its pathway.

1. (S)-2-Methyl-3-oxopropanoyl-CoA:pyruvate carboxyltransferase (rxn00678_c), EC 2.1.3.1
   Pyruvate + D-methylmalonyl-CoA <-> Oxaloacetate + Propionyl-CoA  (cytosol)
   Genes: 1242253_._4_._peg_._213

2. Malonyl-CoA:pyruvate carboxytransferase (rxn00258_c), EC 2.1.3.1
   Pyruvate + Malonyl-CoA <-> Acetyl-CoA + Oxaloacetate  (cytosol)
   Genes: 1242253_._4_._peg_._213

3. propanoyl-CoA:formate C-propanoyltransferase (rxn04794_c), EC 2.3.1.-, 2.3.1.54
   CoA + 2-Oxobutyrate <-> Formate + Propionyl-CoA  (cytosol)
   Genes: 1242253_._4_._peg_._1053 or 1242253_._4_._peg_._1726

4. propanoyl-CoA:phosphate propanoyltransferase (rxn00670_c), EC 2.3.1.-, 2.3.1.222, 2.3.1.8
   Phosphate + Propionyl-CoA <-> CoA + Propionyl phosphate  (cytosol)
   Genes: 1242253_._4_._peg_._1882

5. ATP:propanoate phosphotransferase (rxn00985_c), EC 2.7.2.1, 2.7.2.15
   ATP + Propionate <-> ADP + Propionyl phosphate  (cytosol)
   Genes: 1242253_._4_._peg_._1982 or 1242253_._4_._peg_._645

6. Propane-1,2-diol hydro-lyase (rxn01709_c), EC 4.2.1.28
   1,2-Propanediol -> H2O + Propanal  (cytosol)
   Genes: 1242253_._4_._peg_._1381 or 1242253_._4_._peg_._1383 or 1242253_._4_._peg_._1382

7. Propane-1,3-diol:NAD+ 1-oxidoreductase (rxn01710_c), EC 1.1.1.1, 1.1.1.202
   NADH + H+ + Propanal <-> NAD + Optal  (cytosol)
   Genes: 1242253_._4_._peg_._1380 or 1242253_._4_._peg_._2127

8. 3-oxopropanoate:NADP+ oxidoreductase (CoA-malonylating) (rxn00532_c), EC 1.2.1.-, 1.2.1.18, 1.2.1.75
   NADP + CoA + 3-Oxopropanoate <-> NADPH + H+ + Malonyl-CoA  (cytosol)
   Genes: 1242253_._4_._peg_._1589

9. glycerone-phosphate phosphate-lyase (methylglyoxal-forming) (rxn00748_c), EC 4.2.3.3
   Glycerone-phosphate -> Phosphate + 2-Oxopropanal  (cytosol)
   Genes: 1242253_._4_._peg_._1773

10. (S)-Methylmalonyl-CoA hydrolase (rxn01995_c), EC 3.1.2.17
   H2O + D-methylmalonyl-CoA <-> CoA + H+ + Methylmalonate  (cytosol)
   Genes: 1242253_._4_._peg_._1715

11. 2-Hydroxybutyrate:NAD+ oxidoreductase (rxn00741_c), EC 1.1.1.27
   NAD + 2-Hydroxybutyrate <-> NADH + H+ + 2-Oxobutyrate  (cytosol)
   Genes: 1242253_._4_._peg_._1187 or 1242253_._4_._peg_._675